A KEGG organism pathway
Organism: Bacillus velezensis UCMB5113 (Prokaryotes > Bacteria > Bacilli > Bacillus)
The steps and any description are KEGG's general ones. This genome's genes are matched to them by orthology.

Reaction sequence 1 (genes listed for only part of it):
Step 1: Acetyl-CoA + Oxaloacetate <=> Citrate. Citrate + CoA <=> Acetyl-CoA + H2O + Oxaloacetate (R00351, EC 2.3.3.1, 2.3.3.5). Catalysed by citrate synthase: citA (BASU_0909), mmgD (BASU_2167); 2-methylcitrate synthase: citZ (BASU_2562).
Step 2: Citrate <=> cis-Aconitate. Citrate <=> cis-Aconitate + H2O (R01325, EC 4.2.1.3). Catalysed by aconitate hydratase A / 2-methylisocitrate dehydratase: citB (BASU_1736).
Step 3: cis-Aconitate <=> Isocitrate. Isocitrate <=> cis-Aconitate + H2O (R01900, EC 4.2.1.3). Catalysed by aconitate hydratase A / 2-methylisocitrate dehydratase: citB.
Step 4: Isocitrate => Glyoxylate. Reaction R00479. No gene is listed for this step.
Step 5: Acetyl-CoA + Glyoxylate => (S)-Malate. Reaction R00472 or R00473 then R10612. No gene is listed for this step.
Step 6: (S)-Malate <=> Oxaloacetate. (S)-Malate + NAD+ <=> Oxaloacetate + NADH + H+ (R00342, EC 1.1.1.37). Catalysed by malate dehydrogenase: mdh (BASU_2560).

Further reactions:
  Acetyl-CoA => Acetoacetyl-CoA. 2 Acetyl-CoA <=> CoA + Acetoacetyl-CoA (R00238, EC 2.3.1.9). Catalysed by acetyl-CoA C-acetyltransferase: yhfS (BASU_0992), mmgA (BASU_2170).
  (2S)-Ethylmalonyl-CoA <=> (2R)-Ethylmalonyl-CoA (R09979, EC 5.1.99.1). Catalysed by methylmalonyl-CoA/ethylmalonyl-CoA epimerase: yqjC (BASU_2148).
  Propanoyl-CoA => (S)-Methylmalonyl-CoA. ATP + Propanoyl-CoA + HCO3- <=> ADP + Orthophosphate + (S)-Methylmalonyl-CoA (R01859, EC 6.4.1.3). Catalysed by propionyl-CoA carboxylase beta subunit: yqjD (BASU_2147).
  (S)-Methylmalonyl-CoA => (R)-Methylmalonyl-CoA. (R)-Methylmalonyl-CoA <=> (S)-Methylmalonyl-CoA (R02765, EC 5.1.99.1). Catalysed by methylmalonyl-CoA/ethylmalonyl-CoA epimerase: yqjC.
  Glycolate + Oxygen <=> Glyoxylate + Hydrogen peroxide (R00475, EC 1.1.3.15). Catalysed by glycolate dehydrogenase FAD-linked subunit: glcD (BASU_2518); glycolate dehydrogenase iron-sulfur subunit: glcF (BASU_2519).
  Hydrogen peroxide => Oxygen. 2 Hydrogen peroxide <=> Oxygen + 2 H2O (R00009, EC 1.11.1.6). Catalysed by catalase: katA (BASU_0847), katX (BASU_3502), katE (BASU_3525).
  Glyoxylate + L-Glutamate => 2-Oxoglutarate + Glycine. Glycine + 2-Oxoglutarate <=> Glyoxylate + L-Glutamate (R00372, EC 2.6.1.-). Catalysed by 2-aminoadipate transaminase: lysN (BASU_3062).
  Glyoxylate => Glycine. L-Alanine + Glyoxylate <=> Pyruvate + Glycine (R00369, EC 2.6.1.-). Catalysed by 2-aminoadipate transaminase: lysN.
  Glycine => L-Serine. 5,10-Methylenetetrahydrofolate + Glycine + H2O <=> Tetrahydrofolate + L-Serine (R00945, EC 2.1.2.1). Catalysed by glycine hydroxymethyltransferase: nrpsC (BASU_2340), glyA (BASU_3318).
  Hydroxypyruvate => D-Glycerate. D-Glycerate + NAD+ <=> Hydroxypyruvate + NADH + H+ (R01388, EC 1.1.1.81). Catalysed by glyoxylate/hydroxypyruvate/2-ketogluconate reductase: yvcT (BASU_3107).
  Hydroxypyruvate => D-Glycerate. D-Glycerate + NADP+ <=> Hydroxypyruvate + NADPH + H+ (R01392, EC 1.1.1.79, 1.1.1.81). Catalysed by glyoxylate/hydroxypyruvate/2-ketogluconate reductase: yvcT.
  Glycine => Ammonia. Glycine + Tetrahydrofolate + NAD+ <=> 5,10-Methylenetetrahydrofolate + Ammonia + CO2 + NADH + H+ (R01221, EC 1.4.1.27). Catalysed by glycine cleavage system P protein (glycine dehydrogenase) subunit 1: gcvPA (BASU_2213); glycine cleavage system P protein (glycine dehydrogenase) subunit 2: gcvPB (BASU_2212); dihydrolipoyl dehydrogenase: acoL (BASU_0784), pdhD (BASU_1407), lpdV (BASU_2159); glycine cleavage system T protein (aminomethyltransferase): gcvT (BASU_2214); glycine cleavage system H protein: gcvH (BASU_2909).
  Oxalate => Formate. Oxalate <=> Formate + CO2 (R00522, EC 4.1.1.2). Catalysed by oxalate decarboxylase: oxdC1 (BASU_1995), oxdC (BASU_2957).
  Formate <=> CO2. Formate + NAD+ <=> H+ + CO2 + NADH (R00519, EC 1.17.1.9). Catalysed by formate dehydrogenase major subunit: yjgC (BASU_1161), yrhE (BASU_2375).
  Glycolate <=> Glyoxylate. Glycolate + NADP+ <=> Glyoxylate + NADPH + H+ (R00465, EC 1.1.1.79). Catalysed by glyoxylate/hydroxypyruvate/2-ketogluconate reductase: yvcT.
  Glycolate => Glyoxylate. Glycolate + Acceptor <=> Glyoxylate + Reduced acceptor (R00476, EC 1.1.99.14). Catalysed by glycolate dehydrogenase FAD-linked subunit: glcD; glycolate dehydrogenase iron-sulfur subunit: glcF.
  L-Glutamate => L-Glutamine. ATP + L-Glutamate + Ammonia <=> ADP + Orthophosphate + L-Glutamine (R00253, EC 6.3.1.2). Catalysed by glutamine synthetase: glnA (BASU_1689).
  D-Glycerate => 2-Phospho-D-glycerate. D-Glycerate + ATP <=> 2-Phospho-D-glycerate + ADP (R08572, EC 2.7.1.165). Catalysed by glycerate 2-kinase: garK (BASU_0016).
  Acetate => Acetyl-CoA. ATP + Acetate + CoA <=> AMP + Diphosphate + Acetyl-CoA (R00235, EC 6.2.1.1). Catalysed by acetyl-CoA synthetase: ytcI (BASU_2596), acsA (BASU_2623).
  4-Hydroxy-2-oxoglutarate <=> Pyruvate + Glyoxylate (R00470, EC 4.1.3.42). Catalysed by 2-dehydro-3-deoxyphosphogluconate aldolase / (4S)-4-hydroxy-2-oxoglutarate aldolase: kdgA (BASU_1753).
  N-Formylderivatives => Formate. 10-Formyltetrahydrofolate + H2O <=> Formate + Tetrahydrofolate (R00944, EC 3.5.1.10). Catalysed by formyltetrahydrofolate deformylase: purU (BASU_1249).
  meso-Tartaric acid <=> 2-Hydroxy-3-oxosuccinate. meso-Tartaric acid + NAD+ <=> 2-Hydroxy-3-oxosuccinate + NADH + H+ (R02545, EC 1.1.1.93). Catalysed by tartrate dehydrogenase/decarboxylase / D-malate dehydrogenase: ycsA (BASU_0560).
  (R,R)-Tartaric acid <=> 2-Hydroxy-3-oxosuccinate. (R,R)-Tartaric acid + NAD+ <=> 2-Hydroxy-3-oxosuccinate + NADH + H+ (R06180, EC 1.1.1.93). Catalysed by tartrate dehydrogenase/decarboxylase / D-malate dehydrogenase: ycsA.

This pathway is Glyoxylate and dicarboxylate metabolism - Bacillus velezensis UCMB5113.
KEGG pathway bamn00630
Class: Metabolism > Carbohydrate metabolism

Modules complete in this genome:
  Glycine cleavage system (M00621)
